One subsystem of AGORA2 Clostridium bolteae 90B7, a genome-scale metabolic model of Clostridium bolteae 90B7, version 2.01: 11 reactions and 20 genes.

1. adenylsuccinate lyase, EC 4.3.2.2
   N6-(1,2-Dicarboxyethyl)-AMP <=> AMP + Fumarate  (cytosol)
   Genes: (HMPREF1096_RS15785 or WP_002567382.1) or (WP_002567382.1 or HMPREF1096_RS15785)

2. adenylosuccinate lyase, EC 4.3.2.2
   (S)-2-[5-Amino-1-(5-phospho-D-ribosyl)imidazole-4-carboxamido]succinate <=> 5-Amino-1-(5-Phospho-D-ribosyl)imidazole-4-carboxamide + Fumarate  (cytosol)
   Genes: (WP_002567382.1 or HMPREF1096_RS15785) or (WP_002567382.1 or HMPREF1096_RS15785)

3. Phosphoribosylaminoimidazolecarboxamide Formyltransferase, EC 2.1.2.3
   10-Formyltetrahydrofolate + 5-Amino-1-(5-Phospho-D-ribosyl)imidazole-4-carboxamide <=> 5-Formamido-1-(5-phospho-D-ribosyl)imidazole-4-carboxamide + 5,6,7,8-Tetrahydrofolate  (cytosol)
   Genes: HMPREF1096_RS01125 and HMPREF1096_RS01125

4. IMP Cyclohydrolase, EC 2.1.2.3, 3.5.4.10
   H2O + IMP <=> 5-Formamido-1-(5-phospho-D-ribosyl)imidazole-4-carboxamide  (cytosol)
   Genes: HMPREF1096_RS01125 and HMPREF1096_RS01125

5. Glutamine Phosphoribosyldiphosphate Amidotransferase, EC 2.4.2.14
   L-glutamine + H2O + 5-Phospho-alpha-D-ribose 1-diphosphate => L-glutamate + Diphosphate + 5-Phospho-beta-D-ribosylamine  (cytosol)
   Genes: (WP_002565194.1 or HMPREF1096_RS15780 or WP_002565195.1 or HMPREF1096_RS15330 or WP_038281998.1 or WP_002567293.1) or (WP_002566225.1 or HMPREF1096_RS09885)

6. phosphoribosylglycinamide synthetase, EC 6.3.4.13
   ATP + Glycine + 5-Phospho-beta-D-ribosylamine => ADP + N1-(5-Phospho-D-ribosyl)glycinamide + H+ + phosphate  (cytosol)
   Genes: WP_002565034.1 or HMPREF1096_RS03805

7. phosphoribosylglycinamide formyltransferase, irreversible, EC 2.1.2.2
   10-Formyltetrahydrofolate + N1-(5-Phospho-D-ribosyl)glycinamide => N2-Formyl-N1-(5-phospho-D-ribosyl)glycinamide + H+ + 5,6,7,8-Tetrahydrofolate  (cytosol)
   Genes: (WP_002565035.1 or HMPREF1096_RS03810) or (HMPREF1096_RS03810 or WP_002565035.1)

8. Phosphoribosylformylglycinamidine Synthase, EC 6.3.5.3
   ATP + N2-Formyl-N1-(5-phospho-D-ribosyl)glycinamide + L-glutamine + H2O => ADP + 2-(Formamido)-N1-(5-phospho-D-ribosyl)acetamidine + L-glutamate + H+ + phosphate  (cytosol)
   Genes: HMPREF1096_RS15200 and unknown gene and HMPREF1096_RS15200

9. phosphoribosylaminoimidazole synthase, EC 6.3.3.1
   ATP + 2-(Formamido)-N1-(5-phospho-D-ribosyl)acetamidine => ADP + 5-amino-1-(5-phospho-D-ribosyl)imidazole + 2 H+ + phosphate  (cytosol)
   Genes: (WP_038281891.1 or HMPREF1096_RS03815) or (WP_038281891.1 or HMPREF1096_RS03815)

10. Phosphoribosylaminoimidazole carboxylase, EC 4.1.1.21
   5-amino-1-(5-phospho-D-ribosyl)imidazole + ATP + Bicarbonate => 5-amino-1-(5-phospho-D-ribosyl)imidazole-4-carboxylate + ADP + H+ + phosphate  (cytosol)
   Genes: unknown gene and HMPREF1096_RS03820

11. phosphoribosylaminoimidazolesuccinocarboxamide synthase, EC 6.3.2.6
   5-amino-1-(5-phospho-D-ribosyl)imidazole-4-carboxylate + L-aspartate + ATP => (S)-2-[5-Amino-1-(5-phospho-D-ribosyl)imidazole-4-carboxamido]succinate + ADP + H+ + phosphate  (cytosol)
   Genes: HMPREF1096_RS15775 or (HMPREF1096_RS03815 or WP_038281891.1)

Subsystem: Purine synthesis